P3_E8 (Mvgnu/glyclact): Nucleotide Metabolism
Organism: an organism or community that the file does not name
3 reactions and 3 genes.
The model file names no subsystems; reactions are grouped by the subsystem or pathway that their identifiers have in BiGG, VMH, KEGG or MetaCyc, so a group may be only a fragment of its pathway.

- ATP + Ammonium + UTP -> ADP + CTP + 2 H+ + Phosphate in the cytosol. CTP synthase  NH3 (EC 6.3.4.2), encoded by PINHENFL_04926.
- 5-Methylcytosine + H2O + H+ -> Ammonium + Thymine in the cytosol. 5-Methylcytosine aminohydrolase (EC 3.5.4.1), encoded by PINHENFL_01312 or PINHENFL_03268.
- Deoxyguanosine + Phosphate <-> 2-Deoxy-D-ribose 1-phosphate + Guanine in the cytosol. Purine-nucleoside phosphorylase (Deoxyguanosine), no gene assigned.

Genes: PINHENFL_04926, PINHENFL_01312, PINHENFL_03268